AGORA2 Cutibacterium acnes HL060PA1: Isoquinoline alkaloid biosynthesis
Organism: Cutibacterium acnes HL060PA1
3 reactions and 3 genes.

- 1,2-Dehydroreticulinium + Nicotinamide adenine dinucleotide phosphate - reduced <=> Nicotinamide adenine dinucleotide phosphate + (R)-Reticuline in the cytosol. (R)-reticuline:NADP+ oxidoreductase, encoded by WP_002520683.1.
- S-Adenosyl-L-methionine + Phospholipid olefinic fatty acid <=> S-Adenosyl-L-homocysteine + proton + Phospholipid methylene fatty acid in the cytosol. S-Adenosyl-L-methionine:unsaturated-phospholipid methyltransferase, encoded by HMPREF9582_RS05085.
- S-Adenosyl-L-methionine + Myricetin <=> S-Adenosyl-L-homocysteine + proton + 3-O-Methylmyricetin in the cytosol. S-adenosyl-L-methionine:myricetin O-methyltransferase, encoded by WP_002514920.1.